One subsystem of model_thermofilum_v4 (SophiaSantos/DesignOptimizationMicrobialCommunities), a genome-scale metabolic model of an organism or community that the file does not name: 88 reactions and 63 genes.

1. Diphosphate + Adenylyl sulfate => ATP + Sulfate, EC 2.7.7.4
   Diphosphate + Adenylyl sulfate => ATP + Sulfate  (cytoplasmic)
   KEGG R00529

2. Sedoheptulose 1,7-bisphosphate <=> Glycerone phosphate + D-Erythrose 4-phosphate, EC 4.1.2.13
   Sedoheptulose 1,7-bisphosphate <=> D-Erythrose 4-phosphate + Glycerone phosphate  (cytoplasmic)
   Genes: N186_RS01785
   KEGG R01829

3. D-Fructose 1,6-bisphosphate <=> Glycerone phosphate + D-Glyceraldehyde 3-phosphate, EC 4.1.2.13
   D-Fructose 1,6-bisphosphate <=> D-Glyceraldehyde 3-phosphate + Glycerone phosphate  (cytoplasmic)
   Genes: N186_RS01785
   KEGG R01068

4. beta-D-Fructose 1,6-bisphosphate <=> Glycerone phosphate + D-Glyceraldehyde 3-phosphate, EC 4.1.2.13
   beta-D-Fructose 1,6-bisphosphate <=> D-Glyceraldehyde 3-phosphate + Glycerone phosphate  (cytoplasmic)
   Genes: N186_RS01785
   KEGG R01070

5. D-Fructose 1-phosphate <=> Glycerone phosphate + D-Glyceraldehyde, EC 4.1.2.13
   D-Fructose 1-phosphate <=> D-Glyceraldehyde + Glycerone phosphate  (cytoplasmic)
   Genes: N186_RS01785
   KEGG R02568

6. Glycerone phosphate <=> D-Glyceraldehyde 3-phosphate, EC 5.3.1.1
   Glycerone phosphate <=> D-Glyceraldehyde 3-phosphate  (cytoplasmic)
   KEGG R01015

7. Sedoheptulose 7-phosphate + D-Glyceraldehyde 3-phosphate <=> D-Ribose 5-phosphate + D-Xylulose 5-phosphate, EC 2.2.1.1
   D-Glyceraldehyde 3-phosphate + Sedoheptulose 7-phosphate <=> D-Ribose 5-phosphate + D-Xylulose 5-phosphate  (cytoplasmic)
   KEGG R01641

8. D-Ribose 5-phosphate <=> D-Ribulose 5-phosphate, EC 5.3.1.6
   D-Ribose 5-phosphate <=> D-Ribulose 5-phosphate  (cytoplasmic)
   Genes: N186_RS02555
   KEGG R01056

9. D-Ribulose 5-phosphate <=> D-Xylulose 5-phosphate, EC 5.1.3.1
   D-Ribulose 5-phosphate <=> D-Xylulose 5-phosphate  (cytoplasmic)
   KEGG R01529

10. beta-D-Fructose 6-phosphate + D-Glyceraldehyde 3-phosphate <=> D-Erythrose 4-phosphate + D-Xylulose 5-phosphate, EC 2.2.1.1
   D-Glyceraldehyde 3-phosphate + beta-D-Fructose 6-phosphate <=> D-Erythrose 4-phosphate + D-Xylulose 5-phosphate  (cytoplasmic)
   KEGG R01830

11. Sedoheptulose 7-phosphate + D-Glyceraldehyde 3-phosphate <=> D-Erythrose 4-phosphate + beta-D-Fructose 6-phosphate, EC 2.2.1.2
   D-Glyceraldehyde 3-phosphate + Sedoheptulose 7-phosphate <=> D-Erythrose 4-phosphate + beta-D-Fructose 6-phosphate  (cytoplasmic)
   KEGG R01827

12. beta-D-Glucose 6-phosphate <=> beta-D-Fructose 6-phosphate, EC 5.3.1.9
   beta-D-Glucose 6-phosphate <=> beta-D-Fructose 6-phosphate  (cytoplasmic)
   Genes: N186_RS04475
   KEGG R03321

13. alpha-D-Glucose 6-phosphate <=> beta-D-Fructose 6-phosphate, EC 5.3.1.9
   alpha-D-Glucose 6-phosphate <=> beta-D-Fructose 6-phosphate  (cytoplasmic)
   Genes: N186_RS04475
   KEGG R02740

14. beta-D-Fructose 1,6-bisphosphate + H2O <=> beta-D-Fructose 6-phosphate + Orthophosphate, EC 3.1.3.11
   H2O + beta-D-Fructose 1,6-bisphosphate <=> Orthophosphate + beta-D-Fructose 6-phosphate  (cytoplasmic)
   Genes: N186_RS01785 or N186_RS01805
   KEGG R04780

15. ATP + D-Ribose 5-phosphate <=> AMP + 5-Phospho-alpha-D-ribose 1-diphosphate, EC 2.7.6.1
   D-Ribose 5-phosphate + ATP <=> AMP + 5-Phospho-alpha-D-ribose 1-diphosphate  (cytoplasmic)
   Genes: N186_RS02505 or N186_RS02855
   KEGG R01049

16. D-Glyceraldehyde 3-phosphate + Orthophosphate + NAD+ <=> 3-Phospho-D-glyceroyl phosphate + NADH + H+, EC 1.2.1.59, 1.2.1.12
   D-Glyceraldehyde 3-phosphate + Orthophosphate + NAD+ <=> 3-Phospho-D-glyceroyl phosphate + NADH + H+  (cytoplasmic)
   Genes: N186_RS05135 or N186_RS04335
   KEGG R01061

17. ATP + 3-Phospho-D-glycerate <=> ADP + 3-Phospho-D-glyceroyl phosphate, EC 2.7.2.3
   ATP + 3-Phospho-D-glycerate <=> 3-Phospho-D-glyceroyl phosphate + ADP  (cytoplasmic)
   Genes: N186_RS05220 or N186_RS03700
   KEGG R01512

18. D-Glyceraldehyde + H2O + Oxidized ferredoxin => 2 H+ + D-Glycerate + Reduced ferredoxin, EC 1.2.7.5
   D-Glyceraldehyde + Oxidized ferredoxin + H2O => Reduced ferredoxin + 2 H+ + D-Glycerate  (cytoplasmic)
   Genes: N186_RS00640 or N186_RS01755 or N186_RS08210 or N186_RS01345
   KEGG R08571

19. 2 Reduced ferredoxin + Acetyl-CoA + CO2 + 2 H+ <=> 2 Oxidized ferredoxin + Pyruvate + CoA, EC 1.2.7.11, 1.2.7.1
   2 Reduced ferredoxin + CO2 + Acetyl-CoA + 2 H+ <=> CoA + 2 Oxidized ferredoxin + Pyruvate  (cytoplasmic)
   Genes: N186_RS04010 or N186_RS00010 or N186_RS03125 or N186_RS03115 or N186_RS04000 or N186_RS04015 or N186_RS03130 or N186_RS00005 or N186_RS05810
   KEGG R01196

20. Pyruvate + CoA + NAD+ <=> Acetyl-CoA + CO2 + NADH + H+, EC 1.2.4.1, 2.3.1.12, 1.8.1.4
   CoA + NAD+ + Pyruvate <=> CO2 + NADH + Acetyl-CoA + H+  (cytoplasmic)
   Genes: N186_RS00710
   KEGG R00209

21. Orthophosphate + ADP + Acetyl-CoA + Oxaloacetate <=> ATP + CoA + Citrate, EC 2.3.3.8
   ADP + Orthophosphate + Oxaloacetate + Acetyl-CoA <=> CoA + Citrate + ATP  (cytoplasmic)
   KEGG R00352

22. Citrate <=> cis-Aconitate + H2O, EC 4.2.1.3
   Citrate <=> cis-Aconitate + H2O  (cytoplasmic)
   KEGG R01325

23. H2O + cis-Aconitate <=> Isocitrate, EC 4.2.1.3
   cis-Aconitate + H2O <=> Isocitrate  (cytoplasmic)
   KEGG R01900

24. Isocitrate + NAD+ <=> 2-Oxoglutarate + CO2 + NADH + H+, EC 1.1.1.286, 1.1.1.41
   Isocitrate + NAD+ <=> CO2 + NADH + 2-Oxoglutarate + H+  (cytoplasmic)
   KEGG R00709

25. CoA + 2-Oxoglutarate + 2 Oxidized ferredoxin => CO2 + 2 H+ + Succinyl-CoA + 2 Reduced ferredoxin, EC 1.2.7.11, 1.2.7.3
   CoA + 2 Oxidized ferredoxin + 2-Oxoglutarate => Succinyl-CoA + CO2 + 2 Reduced ferredoxin + 2 H+  (cytoplasmic)
   Genes: N186_RS00010 or N186_RS05810 or N186_RS00005
   KEGG R01197

26. 2-Oxoglutarate + CoA + NAD+ <=> Succinyl-CoA + CO2 + NADH + H+, EC 1.2.4.2, 2.3.1.61, 1.8.1.4
   CoA + NAD+ + 2-Oxoglutarate <=> Succinyl-CoA + CO2 + NADH + H+  (cytoplasmic)
   Genes: N186_RS00710
   KEGG R08549

27. Orthophosphate + ADP + Succinyl-CoA <=> ATP + CoA + Succinate, EC 6.2.1.5
   Succinyl-CoA + ADP + Orthophosphate <=> Succinate + CoA + ATP  (cytoplasmic)
   Genes: N186_RS03435 or N186_RS03440 or N186_RS05050
   KEGG R00405

28. Succinyl-CoA + NADPH + H+ <=> Succinate semialdehyde + NADP+ + CoA, EC 1.2.1.76
   Succinyl-CoA + NADPH + H+ <=> NADP+ + CoA + Succinate semialdehyde  (cytoplasmic)
   Genes: N186_RS00375
   KEGG R09280

29. Succinate semialdehyde + NAD+ + H2O => Succinate + NADH + H+, EC 1.2.1.24, 1.2.1.16
   Succinate semialdehyde + NAD+ + H2O => Succinate + NADH + H+  (cytoplasmic)
   KEGG R00713

30. 4-Aminobutanoate + 2-Oxoglutarate <=> Succinate semialdehyde + L-Glutamate, EC 2.6.1.19
   4-Aminobutanoate + 2-Oxoglutarate <=> Succinate semialdehyde + L-Glutamate  (cytoplasmic)
   Genes: N186_RS03735
   KEGG R01648

31. ATP + L-Glutamate + Ammonia => ADP + Orthophosphate + L-Glutamine, EC 6.3.1.2
   Ammonia + ATP + L-Glutamate => L-Glutamine + ADP + Orthophosphate  (cytoplasmic)
   Genes: N186_RS06440
   KEGG R00253

32. 2 L-Glutamate + NADP+ <=> L-Glutamine + 2-Oxoglutarate + NADPH + H+, EC 1.4.1.13
   NADP+ + 2 L-Glutamate <=> L-Glutamine + NADPH + 2-Oxoglutarate + H+  (cytoplasmic)
   Genes: N186_RS00020
   KEGG R00114

33. L-Alanine + 2-Oxoglutarate <=> Pyruvate + L-Glutamate, EC 2.6.1.2
   L-Alanine + 2-Oxoglutarate <=> L-Glutamate + Pyruvate  (cytoplasmic)
   KEGG R00258

34. ATP + Pyruvate + H2O => AMP + Phosphoenolpyruvate + Orthophosphate, EC 2.7.9.2
   ATP + H2O + Pyruvate => Phosphoenolpyruvate + AMP + Orthophosphate  (cytoplasmic)
   Genes: N186_RS04160
   KEGG R00199

35. 2-Phospho-D-glycerate <=> Phosphoenolpyruvate + H2O, EC 4.2.1.11
   2-Phospho-D-glycerate <=> Phosphoenolpyruvate + H2O  (cytoplasmic)
   Genes: N186_RS00675 or N186_RS01435
   KEGG R00658

36. GTP + Oxaloacetate <=> GDP + Phosphoenolpyruvate + CO2, EC 4.1.1.32
   GTP + Oxaloacetate <=> Phosphoenolpyruvate + CO2 + GDP  (cytoplasmic)
   Genes: N186_RS08610
   KEGG R00431

37. ATP + Pyruvate <=> ADP + Phosphoenolpyruvate, EC 2.7.1.40
   ATP + Pyruvate <=> ADP + Phosphoenolpyruvate  (cytoplasmic)
   Genes: N186_RS02570
   KEGG R00200

38. ATP + Pyruvate + H+ + HCO3- => Orthophosphate + ADP + Oxaloacetate, EC 6.4.1.1
   ATP + HCO3- + Pyruvate + H+ => ADP + Orthophosphate + Oxaloacetate  (cytoplasmic)
   Genes: N186_RS01470
   KEGG R00344

39. ITP + Oxaloacetate => IDP + Phosphoenolpyruvate + CO2, EC 4.1.1.32
   ITP + Oxaloacetate => Phosphoenolpyruvate + CO2 + IDP  (cytoplasmic)
   Genes: N186_RS08610
   KEGG R00726

40. L-Aspartate + 2-Oxoglutarate <=> Oxaloacetate + L-Glutamate, EC 2.6.1.1
   L-Aspartate + 2-Oxoglutarate <=> Oxaloacetate + L-Glutamate  (cytoplasmic)
   Genes: N186_RS06165 or N186_RS01290 or N186_RS00965 or N186_RS08755
   KEGG R00355

41. O-Phospho-L-serine + 2-Oxoglutarate <=> 3-Phosphonooxypyruvate + L-Glutamate, EC 2.6.1.52
   O-Phospho-L-serine + 2-Oxoglutarate <=> 3-Phosphonooxypyruvate + L-Glutamate  (cytoplasmic)
   KEGG R04173

42. ATP + H2O + L-Glutamate + tRNA(Glu) => Diphosphate + AMP + L-Glutamyl-tRNA(Glu), EC 6.1.1.17, 6.1.1.24
   ATP + H2O + L-Glutamate + tRNA(Glu) => Diphosphate + L-Glutamyl-tRNA(Glu) + AMP  (cytoplasmic)
   Genes: N186_RS05385
   KEGG R05578

43. L-Glutamate + NADP+ + H2O <=> 2-Oxoglutarate + Ammonia + NADPH + H+, EC 1.4.1.4, 1.4.1.3, 1.4.1.13
   NADP+ + L-Glutamate + H2O <=> NADPH + Ammonia + 2-Oxoglutarate + H+  (cytoplasmic)
   Genes: N186_RS00020 or N186_RS02455 or N186_RS05850
   KEGG R00248

44. L-Glutamate + NAD+ + H2O <=> 2-Oxoglutarate + Ammonia + NADH + H+, EC 1.4.1.2, 1.4.1.3, 1.4.1.14
   NAD+ + L-Glutamate + H2O <=> Ammonia + NADH + 2-Oxoglutarate + H+  (cytoplasmic)
   Genes: N186_RS02455
   KEGG R00243

45. L-Glutamate => 4-Aminobutanoate + CO2, EC 4.1.1.15
   L-Glutamate => CO2 + 4-Aminobutanoate  (cytoplasmic)
   KEGG R00261

46. 3-Phospho-D-glycerate + NAD+ <=> 3-Phosphonooxypyruvate + NADH + H+, EC 1.1.1.95
   NAD+ + 3-Phospho-D-glycerate <=> 3-Phosphonooxypyruvate + NADH + H+  (cytoplasmic)
   KEGG R01513

47. (S)-Malate + NAD+ <=> Oxaloacetate + NADH + H+, EC 1.1.1.37, 1.1.1.299
   (S)-Malate + NAD+ <=> Oxaloacetate + NADH + H+  (cytoplasmic)
   KEGG R00342

48. Acetyl-CoA + Orthophosphate <=> CoA + Acetyl phosphate, EC 2.3.1.8
   Orthophosphate + Acetyl-CoA <=> CoA + Acetyl phosphate  (cytoplasmic)
   KEGG R00230

49. ATP + Acetate + CoA <=> ADP + Acetyl-CoA + Orthophosphate, EC 6.2.1.13
   Acetate + CoA + ATP <=> ADP + Orthophosphate + Acetyl-CoA  (cytoplasmic)
   Genes: N186_RS02600 or N186_RS01420 or N186_RS04220 or N186_RS09375
   KEGG R00229

50. L-Serine + Acetyl-CoA <=> O-Acetyl-L-serine + CoA, EC 2.3.1.30
   L-Serine + Acetyl-CoA <=> O-Acetyl-L-serine + CoA  (cytoplasmic)
   KEGG R00586

51. O-Acetyl-L-serine + Hydrogen sulfide => L-Cysteine + Acetate, EC 2.5.1.65, 2.5.1.47
   O-Acetyl-L-serine + Hydrogen sulfide => L-Cysteine + Acetate  (cytoplasmic)
   Genes: N186_RS08295 or N186_RS00680
   KEGG R00897

52. Acetaldehyde + NAD+ + H2O <=> Acetate + NADH + H+, EC 1.2.1.5, 1.2.1.3
   NAD+ + H2O + Acetaldehyde <=> Acetate + NADH + H+  (cytoplasmic)
   KEGG R00710

53. 2 Acetyl-CoA <=> CoA + Acetoacetyl-CoA, EC 2.3.1.9, 2.3.1.16
   2 Acetyl-CoA <=> Acetoacetyl-CoA + CoA  (cytoplasmic)
   Genes: N186_RS09355 or N186_RS05180
   KEGG R00238

54. NAD+ + CoA + Acetaldehyde <=> NADH + Acetyl-CoA + H+, EC 1.2.1.10
   CoA + NAD+ + Acetaldehyde <=> NADH + Acetyl-CoA + H+  (cytoplasmic)
   KEGG R00228

55. D-Glycerate + NAD+ <=> Hydroxypyruvate + NADH + H+, EC 1.1.1.81, 1.1.1.29, 1.1.1.26
   NAD+ + D-Glycerate <=> NADH + Hydroxypyruvate + H+  (cytoplasmic)
   Genes: N186_RS05475 or N186_RS09295
   KEGG R01388

56. L-Serine + Glyoxylate <=> Hydroxypyruvate + Glycine, EC 2.6.1.45
   Glyoxylate + L-Serine <=> Glycine + Hydroxypyruvate  (cytoplasmic)
   KEGG R00588

57. L-Threonine <=> Glycine + Acetaldehyde, EC 4.1.2.48, 4.1.2.5
   L-Threonine <=> Glycine + Acetaldehyde  (cytoplasmic)
   KEGG R00751

58. Ethanol + NAD+ <=> Acetaldehyde + NADH + H+, EC 1.1.1.71, 1.1.1.1
   Ethanol + NAD+ <=> NADH + Acetaldehyde + H+  (cytoplasmic)
   Genes: N186_RS06175 or N186_RS09205
   KEGG R00754

59. D-Glycerate + ATP <=> 2-Phospho-D-glycerate + ADP, EC 2.7.1.165
   ATP + D-Glycerate <=> ADP + 2-Phospho-D-glycerate  (cytoplasmic)
   Genes: N186_RS05355
   KEGG R08572

60. 2-Phospho-D-glycerate <=> 3-Phospho-D-glycerate, EC 5.4.2.12, 5.4.2.11
   2-Phospho-D-glycerate <=> 3-Phospho-D-glycerate  (cytoplasmic)
   Genes: N186_RS05075
   KEGG R01518

61. D-Ribulose 1,5-bisphosphate + CO2 + H2O <=> 2 3-Phospho-D-glycerate, EC 4.1.1.39
   D-Ribulose 1,5-bisphosphate + CO2 + H2O <=> 2 3-Phospho-D-glycerate  (cytoplasmic)
   Genes: N186_RS07095
   KEGG R00024

62. D-Glucose 1-phosphate <=> alpha-D-Glucose 6-phosphate, EC 5.4.2.2, 5.4.2.5
   D-Glucose 1-phosphate <=> alpha-D-Glucose 6-phosphate  (cytoplasmic)
   KEGG R00959

63. alpha-D-Glucose 6-phosphate <=> beta-D-Glucose 6-phosphate, EC 5.3.1.9, 5.1.3.15
   alpha-D-Glucose 6-phosphate <=> beta-D-Glucose 6-phosphate  (cytoplasmic)
   Genes: N186_RS04475
   KEGG R02739

64. ATP + beta-D-Glucose <=> ADP + beta-D-Glucose 6-phosphate, EC 2.7.1.2, 2.7.1.1
   beta-D-Glucose + ATP <=> ADP + beta-D-Glucose 6-phosphate  (cytoplasmic)
   Genes: N186_RS05865
   KEGG R01600

65. ATP + alpha-D-Glucose <=> ADP + alpha-D-Glucose 6-phosphate, EC 2.7.1.2, 2.7.1.1
   alpha-D-Glucose + ATP <=> ADP + alpha-D-Glucose 6-phosphate  (cytoplasmic)
   Genes: N186_RS05865
   KEGG R01786

66. myo-Inositol + NAD+ <=> 2,4,6/3,5-Pentahydroxycyclohexanone + NADH + H+, EC 1.13.99.1
   myo-Inositol + NAD+ <=> 2,4,6/3,5-Pentahydroxycyclohexanone + NADH + H+  (cytoplasmic)
   KEGG R01183

67. scyllo-Inositol + NAD+ <=> 2,4,6/3,5-Pentahydroxycyclohexanone + NADH + H+, EC 1.1.1.370
   scyllo-Inositol + NAD+ <=> 2,4,6/3,5-Pentahydroxycyclohexanone + NADH + H+  (cytoplasmic)
   Genes: N186_RS04780
   KEGG R09953

68. Sedoheptulose 1,7-bisphosphate + H2O => Sedoheptulose 7-phosphate + Orthophosphate, EC 3.1.3.11, 3.1.3.37
   Sedoheptulose 1,7-bisphosphate + H2O => Sedoheptulose 7-phosphate + Orthophosphate  (cytoplasmic)
   Genes: N186_RS01805 or N186_RS01785
   KEGG R01845

69. Hydrogen sulfide + 3 NADP+ + 3 H2O <=> Sulfite + 3 NADPH + 3 H+, EC 1.8.1.2
   3 NADP+ + 3 H2O + Hydrogen sulfide <=> 3 NADPH + Sulfite + 3 H+  (cytoplasmic)
   KEGG R00858

70. H2O (cytop) + Sulfite (cytop) + 2 Ferrocytochrome c (cytop) => Sulfate (cytop) + 2 H+ (pmf_) + 2 Ferricytochrome c (cytop), EC 1.8.2.1
   2 Ferrocytochrome c [cytoplasmic] + Sulfite [cytoplasmic] + H2O [cytoplasmic] => 2 Ferricytochrome c [cytoplasmic] + 2 H+ [PMF] + Sulfate [cytoplasmic]
   KEGG R00528

71. ATP + Adenylyl sulfate <=> ADP + 3'-Phosphoadenylyl sulfate, EC 2.7.1.25
   ATP + Adenylyl sulfate <=> ADP + 3'-Phosphoadenylyl sulfate  (cytoplasmic)
   KEGG R00509

72. Thioredoxin + 3'-Phosphoadenylyl sulfate => Thioredoxin disulfide + Sulfite + Adenosine 3',5'-bisphosphate, EC 1.8.4.8
   Thioredoxin + 3'-Phosphoadenylyl sulfate => Thioredoxin disulfide + Sulfite + Adenosine 3',5'-bisphosphate  (cytoplasmic)
   KEGG R02021

73. ATP + L-Aspartate <=> ADP + 4-Phospho-L-aspartate, EC 2.7.2.4
   L-Aspartate + ATP <=> ADP + 4-Phospho-L-aspartate  (cytoplasmic)
   KEGG R00480

74. NADPH + H+ + 4-Phospho-L-aspartate <=> Orthophosphate + NADP+ + L-Aspartate 4-semialdehyde, EC 1.2.1.11
   NADPH + H+ + 4-Phospho-L-aspartate <=> NADP+ + L-Aspartate 4-semialdehyde + Orthophosphate  (cytoplasmic)
   KEGG R02291

75. NADPH + H+ + L-Aspartate 4-semialdehyde <=> NADP+ + L-Homoserine, EC 1.1.1.3
   NADPH + L-Aspartate 4-semialdehyde + H+ <=> L-Homoserine + NADP+  (cytoplasmic)
   KEGG R01775

76. ATP + L-Homoserine => ADP + O-Phospho-L-homoserine, EC 2.7.1.39
   L-Homoserine + ATP => ADP + O-Phospho-L-homoserine  (cytoplasmic)
   KEGG R01771

77. O-Phospho-L-homoserine + H2O => L-Threonine + Orthophosphate, EC 4.2.3.1
   H2O + O-Phospho-L-homoserine => L-Threonine + Orthophosphate  (cytoplasmic)
   Genes: N186_RS09180
   KEGG R01466

78. CO2 + NADPH + H+ => Formate + NADP+, EC 1.17.1.10
   NADPH + CO2 + H+ => NADP+ + Formate  (cytoplasmic)
   KEGG R00134

79. Formate + NAD+ => H+ + CO2 + NADH, EC 1.17.1.9
   NAD+ + Formate => CO2 + NADH + H+  (cytoplasmic)
   Genes: N186_RS07385
   KEGG R00519

80. Tetrahydrofolate + Formate + ATP <=> ADP + Orthophosphate + 10-Formyltetrahydrofolate, EC 6.3.4.3
   Tetrahydrofolate + ATP + Formate <=> ADP + Orthophosphate + 10-Formyltetrahydrofolate  (cytoplasmic)
   KEGG R00943

81. 5,10-Methenyltetrahydrofolate + H2O <=> 10-Formyltetrahydrofolate + H+, EC 3.5.4.9
   5,10-Methenyltetrahydrofolate + H2O <=> 10-Formyltetrahydrofolate + H+  (cytoplasmic)
   KEGG R01655

82. 5-Methyltetrahydrofolate + NADP+ <=> 5,10-Methylenetetrahydrofolate + NADPH + H+, EC 1.5.1.20
   NADP+ + 5-Methyltetrahydrofolate <=> 5,10-Methylenetetrahydrofolate + NADPH + H+  (cytoplasmic)
   KEGG R01224

83. 5,10-Methylenetetrahydrofolate + NADP+ <=> 5,10-Methenyltetrahydrofolate + NADPH, EC 1.5.1.5
   5,10-Methylenetetrahydrofolate + NADP+ <=> NADPH + 5,10-Methenyltetrahydrofolate  (cytoplasmic)
   KEGG R01220

84. Glycolate + NAD+ <=> Glyoxylate + NADH + H+, EC 1.1.1.29, 1.1.1.26
   Glycolate + NAD+ <=> Glyoxylate + NADH + H+  (cytoplasmic)
   Genes: N186_RS05475 or N186_RS09295
   KEGG R00717

85. H2O + Fumarate <=> (S)-Malate, EC 4.2.1.2
   Fumarate + H2O <=> (S)-Malate  (cytoplasmic)
   KEGG R01082

86. Pyridoxine + NADP+ <=> Pyridoxal + NADPH + H+, EC 1.1.1.65
   Pyridoxine + NADP+ <=> NADPH + Pyridoxal + H+  (cytoplasmic)
   KEGG R01708

87. O-Phospho-L-serine + H2O => L-Serine + Orthophosphate, EC 3.1.3.3
   O-Phospho-L-serine + H2O => L-Serine + Orthophosphate  (cytoplasmic)
   KEGG R00582

88. D-Fructose 1,6-bisphosphate + H2O <=> D-Fructose 6-phosphate + Orthophosphate, EC 3.1.3.11
   D-Fructose 1,6-bisphosphate + H2O <=> Orthophosphate + D-Fructose 6-phosphate  (cytoplasmic)
   Genes: N186_RS01805 or N186_RS01785
   KEGG R00762

Subsystem: Microbial metabolism in diverse environments